N-glycan degradation in Escherichia coli O104 H4 str Ec11 9990
Subsystem of AGORA2 Escherichia coli O104 H4 str Ec11 9990, a genome-scale metabolic model of Escherichia coli O104 H4 str Ec11 9990, version 2.01. It holds 7 reactions and 7 genes.

1. CMP-N-acetylneuraminate:alpha-N-acetylneuraminyl-2,3-beta-D-galactoside alpha-2,8-N-acetylneuraminyltransferase (ANANBGANANT)
   CMP-N-acetyl-beta-neuraminate(2-) + alpha-N-acetylneuraminosyl-(2->3)-beta-D-galactosyl-(1->4)-beta-D-glucosylceramide(1-) <=> CMP + GD3 + H+  (cytosol)
   Genes: WP_000347235.1 or AK816_RS22020

2. CMP-N-acetylneuraminate:alpha-N-acetylneuraminyl-2,3-beta-D-galactoside alpha-2,8-N-acetylneuraminyltransferase (ANANGAANT)
   alpha-N-Acetylneuraminyl-2,3-beta-D-galactosyl-R + CMP-N-acetyl-beta-neuraminate(2-) <=> alpha-N-Acetylneuraminyl-2,8-alpha-N-acetylneuraminyl-2,3-beta-D- galactosyl-R + CMP + H+  (cytosol)
   Genes: AK816_RS22020 or WP_000347235.1

3. Acylneuraminyl hydrolase (ANH)
   N-acetylneuraminate + GT1b <=> GQ1 + H2O  (cytosol)
   Genes: WP_000871517.1

4. Acylneuraminyl hydrolase (ANMNLH)
   N-acetylneuraminate + D-galactosyl-N-acylsphingosine + H+ <=> N-Acetylneuraminyl-Galactosylceramide + H2O  (cytosol)
   Genes: WP_000871517.1

5. beta-L-galactose-1-phosphate phosphohydrolase (BGALPPH)
   D-galactopyranose 1-phosphate + H2O <=> L-Galactose + phosphate  (cytosol)
   Genes: WP_001299673.1

6. D-Galactosyl-N-acetyl-D-galactosaminyl-(N-acetylneuraminyl)-D- galactosyl-D-glucosylceramide galactohydrolase (GAGDGGCGH)
   ganglioside GM1 + H2O <=> N-Acetyl-D-galactosaminyl-1,4-beta-N-acetylneuraminyl-2,3-alpha-D- galactosyl-1,4-beta-D-glucosylceramide + D-Galactose  (cytosol)
   Genes: AK816_RS21655

7. UDP-alpha-D-galactose:D-galactosyl-(1->4)-beta-D-glucosyl-R 3-beta-galactosyltransferase (GALGGT)
   D-Galactosyl-1,4-beta-D-glucosyl-R + UDP-D-galactose(2-) <=> D-Galactosyl-1,3-beta-D-galactosyl-1,4-beta-D-glucosyl-R + H+ + UDP  (cytosol)
   Genes: WP_000139667.1 or AK816_RS20690

Genes: WP_000347235.1, AK816_RS22020, WP_000871517.1, WP_001299673.1, AK816_RS21655, WP_000139667.1, AK816_RS20690